Cardiolipin Biosynthesis CL(10:0/a-17:0/23:0/24:0) (SMP0179970)

Organism: Homo sapiens
Category: Metabolic

Description
Cardiolipin (CL) is an important component of the inner mitochondrial membrane where it constitutes about 20% of the total lipid composition. It is essential for the optimal function of numerous enzymes that are involved in mitochondrial energy metabolism (Wikipedia). Cardiolipin biosynthesis occurs mainly in the mitochondria, but there also exists an alternative synthesis route for CDP-diacylglycerol that takes place in the endoplasmic reticulum. This second route may supplement this pathway. All membrane-localized enzymes are coloured dark green in the image. First, dihydroxyacetone phosphate (or glycerone phosphate) from glycolysis is used by the cytosolic enzyme glycerol-3-phosphate dehydrogenase [NAD(+)] to synthesize sn-glycerol 3-phosphate. Second, the mitochondrial outer membrane enzyme glycerol-3-phosphate acyltransferase esterifies an acyl-group to the sn-1 position of sn-glycerol 3-phosphate to form 1-acyl-sn-glycerol 3-phosphate (lysophosphatidic acid or LPA). Third, the enzyme 1-acyl-sn-glycerol-3-phosphate acyltransferase converts LPA into phosphatidic acid (PA or 1,2-diacyl-sn-glycerol 3-phosphate) by esterifying an acyl-group to the sn-2 position of the glycerol backbone. PA is then transferred to the inner mitochondrial membrane to continue cardiolipin synthesis. Fourth, magnesium-dependent phosphatidate cytidylyltransferase catalyzes the conversion of PA into CDP-diacylglycerol. Fifth, CDP-diacylglycerol--glycerol-3-phosphate 3-phosphatidyltransferase synthesizes phosphatidylglycerophosphate (PGP). Sixth, phosphatidylglycerophosphatase and protein-tyrosine phosphatase dephosphorylates PGP to form phosphatidylglycerol (PG). Last, cardiolipin synthase catalyzes the synthesis of cardiolipin by transferring a phosphatidyl group from a second CDP-diacylglycerol to PG. It requires a divalent metal cation cofactor.

References
PMID 16678169, PMID 21173190, PMID 22409430, PMID 18238778, PMID 16460752, PMID 24549054, PMID 7772607, PMID 14702039, PMID 17974005